filtered-Reactions.tbl (DriesClose/Validation-PaRMMoSaHN): glycine cleavage
Organism: an organism or community that the file does not name
10 reactions and 4 genes.

1. pyruvate:NAD+ 2-oxidoreductase (CoA-acetylating), EC 1.8.1.4, 1.6.4.3
   Pyruvate + NAD + CoA -> CO2 + NADH + Acetyl-CoA  (cytosol)
   Genes: NOEMGP_03850 or NOEMGP_05915

2. glycine synthase, EC 1.4.4.2
   NAD + Glycine + Tetrahydrofolate -> CO2 + NH3 + NADH + 5-10-Methylenetetrahydrofolate  (cytosol)
   Genes: (NOEMGP_16120 and NOEMGP_16125) or NOEMGP_03850 or NOEMGP_05915

3. Dihydrolipoamide:NAD+ oxidoreductase, EC 1.8.1.4, 1.6.4.3
   NAD + Dihydrolipoamide <-> H+ + NADH + Lipoamide  (cytosol)
   Genes: NOEMGP_03850 or NOEMGP_05915

4. 2-oxoadipate dehydrogenase complex, EC 1.8.1.4, 1.6.4.3
   H+ + NAD + CoA + 2-Oxoadipate -> CO2 + NADH + Glutaryl-CoA  (cytosol)
   Genes: NOEMGP_03850 or NOEMGP_05915

5. S-Aminomethyldihydrolipoylprotein:(6S)-tetrahydrofolate aminomethyltransferase (ammonia-forming), EC 2.1.2.10
   H2O + 5-10-Methenyltetrahydrofolate <-> H+ + 5-Formyltetrahydrofolate  (cytosol)
   Genes: NOEMGP_16120

6. 2-Oxoglutarate dehydrogenase complex, EC 1.8.1.4, 1.6.4.3
   NAD + 2-Oxoglutarate + CoA -> CO2 + NADH + Succinyl-CoA  (cytosol)
   Genes: NOEMGP_03850 or NOEMGP_05915

7. enzyme N6-(dihydrolipoyl)lysine:NAD+ oxidoreductase, EC 1.8.1.4, 1.6.4.3
   NAD + Dihydrolipoamide-E <-> H+ + NADH + Enzyme N6-(lipoyl)lysine  (cytosol)
   Genes: NOEMGP_03850 or NOEMGP_05915

8. glycine:lipoylprotein oxidoreductase (decarboxylating and acceptor-aminomethylating), EC 1.4.4.2
   H+ + Glycine + Lipoylprotein <-> CO2 + S-Aminomethyldihydrolipoylprotein  (cytosol)
   Genes: NOEMGP_16120 and NOEMGP_16125

9. S-aminomethyldihydrolipoylprotein:(6S)-tetrahydrofolate aminomethyltransferase (ammonia-forming), EC 2.1.2.10
   Tetrahydrofolate + S-Aminomethyldihydrolipoylprotein -> NH3 + 5-10-Methylenetetrahydrofolate + Dihydrolipolprotein  (cytosol)
   Genes: NOEMGP_16120

10. dihydrolipoylprotein:NAD+ oxidoreductase, EC 1.8.1.4, 1.6.4.3
   NAD + Dihydrolipolprotein <-> H+ + NADH + Lipoylprotein  (cytosol)
   Genes: NOEMGP_03850 or NOEMGP_05915

Genes: NOEMGP_03850, NOEMGP_05915, NOEMGP_16120, NOEMGP_16125